Path2Models BMID000000140966: Tryptophan metabolism
Organism: Chloroflexus aurantiacus (strain ATCC 29366 / DSM 635 / J-10-fl)
23 reactions and 27 genes.
The model assigns no subsystems; reactions are grouped by the KEGG pathway of their KEGG reaction, so a group may be only a fragment of its pathway. Arrows are two-way because the pipeline did not curate directions.

1. (S)-3-Hydroxybutanoyl-CoA hydro-lyase (MNXR1863_i), EC 4.2.1.-, 4.2.1.116, 4.2.1.17, 4.2.1.55
   H2O + crotonoyl-CoA(4-) <-> (S)-3-hydroxybutanoyl-CoA(4-)  (intracellular)
   Genes: Caur_0101 or MetaCyc_GIXU_102_MONOMER or MetaCyc_GIXU_1366_MONOMER or MetaCyc_GIXU_1586_MONOMER or MetaCyc_GIXU_3685_MONOMER

2. (S)-3-Hydroxybutanoyl-CoA:NAD+ oxidoreductase (MNXR2899_i), EC 1.1.1.157, 1.1.1.211, 1.1.1.35
   H(+) + NADH(2-) + acetoacetyl-CoA(4-) <-> (S)-3-hydroxybutanoyl-CoA(4-) + NAD(+)  (intracellular)
   Genes: Caur_3221

3. 2-oxoadipate dehydrogenase complex (MNXR103_i), EC 1.2.1.52, 1.2.4.2, 1.8.1.4, 2.3.1.61
   CoA + 2-oxoadipate(2-) + NAD(+) <-> NADH(2-) + CO(2) + glutaryl-CoA(5-)  (intracellular)
   Genes: Caur_3727

4. Glutaryl-CoA:(acceptor) 2,3-oxidoreductase (decarboxylating) (MNXR58248_i), EC 1.3.8.6, 1.3.99.7
   CO(2) + crotonoyl-CoA(4-) + a reduced electron-transfer flavoprotein <-> Electron-transferring flavoprotein + glutaryl-CoA(5-)  (intracellular)
   Genes: Caur_3557 or Caur_3845

5. 5-Hydroxykynurenamine decarboxy-lyase (MNXR279_i), EC 4.1.1.28
   H(+) + 5-hydroxy-L-kynurenine <-> CO(2) + 5-hydroxykynurenamine  (intracellular)
   Genes: Caur_2842

6. 5-Hydroxykynurenamine:oxygen oxidoreductase(deaminating)(flavin-containing) (MNXR280_i), EC 1.4.3.4
   H2O + 5-hydroxykynurenamine + dioxygen <-> NH4(+) + H2O + hydrogen peroxide + quinoline-4,6-diol  (intracellular)
   Genes: Caur_1376

7. 3-Hydroxykynurenamine:oxygen oxidoreductase(deaminating)(flavin-containing) (MNXR54910_i), EC 1.4.3.4
   dioxygen + 3-Hydroxykynurenamine <-> NH4(+) + hydrogen peroxide + quinoline-4,8-diol  (intracellular)
   Genes: Caur_1376

8. 5-Hydroxytryptamine:oxygen oxidoreductase(deaminating)(flavin-containing) (MNXR276_i), EC 1.4.3.21, 1.4.3.22, 1.4.3.4
   H(+) + H2O + serotonin + dioxygen <-> H(+) + (5-hydroxyindol-3-yl)acetaldehyde + NH4(+) + hydrogen peroxide  (intracellular)
   Genes: Caur_1376 or MetaCyc_GIXU_2286_MONOMER

9. 5-Hydroxyindoleacetaldehyde:NAD+ oxidoreductase (MNXR275_i), EC 1.2.1.3
   2 H(+) + NADH(2-) + (5-hydroxyindol-3-yl)acetate <-> (5-hydroxyindol-3-yl)acetaldehyde + H2O + NAD(+)  (intracellular)
   Genes: Caur_1767 or MetaCyc_GIXU_968_MONOMER

10. 5-hydroxyindoleacetaldehyde:oxygen oxidoreductase (MNXR274_i), EC 1.2.3.1
   H(+) + (5-hydroxyindol-3-yl)acetate + hydrogen peroxide <-> (5-hydroxyindol-3-yl)acetaldehyde + H2O + dioxygen  (intracellular)
   Genes: Caur_1767

11. Tryptamine:oxygen oxidoreductase(deaminating) (MNXR5148_i), EC 1.4.3.21, 1.4.3.22, 1.4.3.4
   H(+) + H2O + dioxygen + tryptaminium <-> H(+) + NH4(+) + hydrogen peroxide + indole-3-acetaldehyde  (intracellular)
   Genes: Caur_1376 or MetaCyc_GIXU_2286_MONOMER

12. Indole-3-acetaldehyde:NAD+ oxidoreductase (MNXR654_i), EC 1.2.1.3
   H2O + indole-3-acetaldehyde + NAD(+) <-> 2 H(+) + NADH(2-) + indole-3-acetate  (intracellular)
   Genes: Caur_1767 or MetaCyc_GIXU_968_MONOMER

13. Indole-3-acetamide amidohydrolase (MNXR55042_i), EC 3.5.1.4
   H2O + indole-3-acetamide <-> NH4(+) + indole-3-acetate  (intracellular)
   Genes: Caur_0592 or Caur_1600 or MetaCyc_GIXU_600_MONOMER or MetaCyc_GIXU_1621_MONOMER or MetaCyc_GIXU_1397_MONOMER or MetaCyc_GIXU_1736_MONOMER

14. indole-3-acetaldehyde:oxygen oxidoreductase (MNXR5832_i), EC 1.2.3.7
   H2O + dioxygen + indole-3-acetaldehyde <-> H(+) + hydrogen peroxide + indole-3-acetate  (intracellular)

15. 3-Indoleacetonitrile aminohydrolase (MNXR3912_i), EC 3.5.5.1
   H(+) + indole-3-acetonitrile + 2 H2O <-> H(+) + NH4(+) + indole-3-acetate  (intracellular)
   Genes: MetaCyc_GIXU_3352_MONOMER

16. 2-Aminomuconate semialdehyde:NAD+ 6-oxidoreductase (MNXR30698_i), EC 1.2.1.32
   H2O + 2-aminomuconic 6-semialdehyde + NAD(+) <-> 2 H(+) + NADH(2-) + 2-Aminomuconate  (intracellular)
   Genes: Caur_1356

17. 5-Hydroxy-L-tryptophan decarboxy-lyase (MNXR272_i), EC 4.1.1.28
   H(+) + 5-hydroxy-L-tryptophan zwitterion <-> CO(2) + serotonin  (intracellular)
   Genes: Caur_2842 or MetaCyc_GIXU_2888_MONOMER

18. L-Tryptophan decarboxy-lyase (MNXR3344_i), EC 4.1.1.28
   H(+) + L-tryptophan zwitterion <-> CO(2) + tryptaminium  (intracellular)
   Genes: Caur_2842 or MetaCyc_GIXU_2888_MONOMER

19. Acetyl-CoA:acetyl-CoA C-acetyltransferase (MNXR341_i), EC 2.3.1.16, 2.3.1.9
   CoA + acetoacetyl-CoA(4-) <-> 2 acetyl-CoA(4-)  (intracellular)
   Genes: Caur_0234 or Caur_1461 or Caur_1540

20. L-Kynurenine hydrolase (MNXR3184_i), EC 3.7.1.3
   H2O + L-kynurenine zwitterion <-> H(+) + anthranilate + L-alanine zwitterion  (intracellular)
   Genes: Caur_1258

21. Formylkynurenine hydrolase (MNXR3226_i), EC 3.7.1.3
   H(+) + N-formylanthranilate + L-alanine zwitterion <-> N-formyl-L-kynurenine zwitterion + H2O  (intracellular)
   Genes: Caur_1258

22. 3-Hydroxy-L-kynurenine hydrolase (MNXR2978_i), EC 3.7.1.3
   H2O + 3-hydroxy-L-kynurenine zwitterion <-> H(+) + L-alanine zwitterion + 3-hydroxyanthranilate  (intracellular)
   Genes: Caur_1258

23. R04293 (MNXR4558_i)
   H2O + quinolinate(2-) <-> cis,cis-2-amino-3-(3-oxoprop-1-enyl)but-2-enedioate  (intracellular)

Genes: Caur_3221, Caur_0101, MetaCyc_GIXU_102_MONOMER, MetaCyc_GIXU_1366_MONOMER, MetaCyc_GIXU_1586_MONOMER, MetaCyc_GIXU_3685_MONOMER, Caur_0234, Caur_1461, Caur_1540, Caur_3557, Caur_3845, Caur_1376, Caur_2842, MetaCyc_GIXU_2888_MONOMER, Caur_3727, Caur_1356, Caur_1258, MetaCyc_GIXU_2286_MONOMER, Caur_1767, MetaCyc_GIXU_968_MONOMER, Caur_0592, Caur_1600, MetaCyc_GIXU_600_MONOMER, MetaCyc_GIXU_1621_MONOMER, MetaCyc_GIXU_1397_MONOMER, MetaCyc_GIXU_1736_MONOMER, MetaCyc_GIXU_3352_MONOMER